De Novo Triacylglycerol Biosynthesis TG(18:3(9Z,12Z,15Z)/18:3(9Z,12Z,15Z)/20:1(11Z)) (SMP0067076, PW068086)

Organism: Mus musculus
Category: Metabolite Pathway / Metabolic

Summary
A triglyceride (TG, triacylglycerol, TAG, or triacylglyceride) is an ester derived from glycerol and three fatty acids. Triglycerides are the main constituents of body fat in humans and other animals, as well as vegetable fat. They are also present in the blood to enable the bidirectional transference of adipose fat and blood glucose from the liver, and are a major component of human skin oils (Wikipedia). De novo biosynthesis of triglycerides is also known as the phosphatidic acid pathway, and it is mainly associated with the liver and adipose tissue. All membrane-localized enzymes are coloured dark green in the image. First, dihydroxyacetone phosphate (or glycerone phosphate) from glycolysis is used by the cytosolic enzyme glycerol-3-phosphate dehydrogenase [NAD(+)] to synthesize sn-glycerol 3-phosphate. Second, the mitochondrial outer membrane enzyme glycerol-3-phosphate acyltransferase esterifies an acyl-group to the sn-1 position of sn-glycerol 3-phosphate to form 1-acyl-sn-glycerol 3-phosphate (lysophosphatidic acid or LPA). The next three steps are localized to the endoplasmic reticulum membrane. The enzyme 1-acyl-sn-glycerol-3-phosphate acyltransferase converts LPA into phosphatidic acid (1,2-diacyl-sn-glycerol 3-phosphate) by esterifying an acyl-group to the sn-2 position of the glycerol backbone. Next, magnesium-dependent phosphatidate phosphatase catalyzes the conversion of phosphatidic acid into diacylglycerol. Last, the enzyme diacylglycerol O-acyltransferase synthesizes triacylglycerol from diacylglycerol and a fatty acyl-CoA.

Proteins
Diacylglycerol O-acyltransferase 1 (Dgat1, Q9Z2A7); Glycerol-3-phosphate acyltransferase 1, mitochondrial (Gpam, Q61586); Phosphatidate phosphatase LPIN1 (Lpin1, Q91ZP3); 1-acyl-sn-glycerol-3-phosphate acyltransferase beta (Agpat2, Q8K3K7); Glycerol-3-phosphate dehydrogenase [NAD(+)], cytoplasmic (Gpd1, P13707)

Metabolites
Coenzyme A; DG(18:3(9Z,12Z,15Z)/18:3(9Z,12Z,15Z)/0:0); Dihydroxyacetone phosphate; Glycerol 3-phosphate; Gondoyl-CoA; Hydrogen Ion; LPA(18:3(9Z,12Z,15Z)/0:0); NAD; NADH; PA(18:3(9Z,12Z,15Z)/18:3(9Z,12Z,15Z)); Phosphate; TG(18:3(9Z,12Z,15Z)/18:3(9Z,12Z,15Z)/20:1(11Z)); Water; alpha-Linolenoyl-CoA

Reactions
1. NADH + Dihydroxyacetone phosphate + Hydrogen Ion => NAD + Glycerol 3-phosphate; catalyst: Glycerol-3-phosphate dehydrogenase [NAD(+)], cytoplasmic (Gpd1)
2. alpha-Linolenoyl-CoA + Glycerol 3-phosphate => Coenzyme A + LPA(18:3(9Z,12Z,15Z)/0:0); catalyst: Glycerol-3-phosphate acyltransferase 1, mitochondrial (Gpam)
3. Transport: LPA(18:3(9Z,12Z,15Z)/0:0) [Mitochondrial Outer Membrane] => LPA(18:3(9Z,12Z,15Z)/0:0) [Endoplasmic Reticulum Membrane]
4. alpha-Linolenoyl-CoA + LPA(18:3(9Z,12Z,15Z)/0:0) => Coenzyme A + PA(18:3(9Z,12Z,15Z)/18:3(9Z,12Z,15Z)); catalyst: 1-acyl-sn-glycerol-3-phosphate acyltransferase beta (Agpat2)
5. Water + PA(18:3(9Z,12Z,15Z)/18:3(9Z,12Z,15Z)) => DG(18:3(9Z,12Z,15Z)/18:3(9Z,12Z,15Z)/0:0) + Phosphate; catalyst: Phosphatidate phosphatase LPIN1 (Lpin1)
6. Gondoyl-CoA + DG(18:3(9Z,12Z,15Z)/18:3(9Z,12Z,15Z)/0:0) => Coenzyme A + TG(18:3(9Z,12Z,15Z)/18:3(9Z,12Z,15Z)/20:1(11Z)); catalyst: Diacylglycerol O-acyltransferase 1 (Dgat1)

Linked pathways
Glycolysis via Dihydroxyacetone phosphate

References
PMID 8944226, PMID 3027100, PMID 3755721, PMID 3015943, PMID 11792863, PMID 11138012, PMID 16141072